Pathway: Pantothenate and CoA biosynthesis - Capnocytophaga sp. oral taxon 323
KEGG pathway col00770
Organism: Capnocytophaga sp. oral taxon 323 (Prokaryotes > Bacteria > Bacteroidota > Capnocytophaga)
Genes are placed on KEGG's reference pathway by orthology. The organism may not use every step.
Class: Metabolism > Metabolism of cofactors and vitamins

Coenzyme A biosynthesis, pantothenate => CoA (module M00120, complete in this genome):
1. Pantothenate => D-4'-Phosphopantothenate. ATP + Pantothenate <=> ADP + D-4'-Phosphopantothenate (R03018, EC 2.7.1.33). Catalysed by type III pantothenate kinase: AM608_06950.
2. D-4'-Phosphopantothenate => (R)-4'-Phosphopantothenoyl-L-cysteine. CTP + D-4'-Phosphopantothenate + L-Cysteine <=> CMP + Diphosphate + (R)-4'-Phosphopantothenoyl-L-cysteine (R04231, EC 6.3.2.5). Catalysed by phosphopantothenoylcysteine decarboxylase / phosphopantothenate---cysteine ligase: AM608_11135.
3. (R)-4'-Phosphopantothenoyl-L-cysteine => Pantetheine 4'-phosphate. (R)-4'-Phosphopantothenoyl-L-cysteine <=> Pantetheine 4'-phosphate + CO2 (R03269, EC 4.1.1.36). Catalysed by phosphopantothenoylcysteine decarboxylase / phosphopantothenate---cysteine ligase: AM608_11135.
4. Pantetheine 4'-phosphate <=> Dephospho-CoA. ATP + Pantetheine 4'-phosphate <=> Diphosphate + Dephospho-CoA (R03035, EC 2.7.7.3). Catalysed by pantetheine-phosphate adenylyltransferase: AM608_10485.
5. Dephospho-CoA => CoA. ATP + Dephospho-CoA <=> ADP + CoA (R00130, EC 2.7.1.24). Catalysed by dephospho-CoA kinase: AM608_10765.

Pantothenate biosynthesis, valine/L-aspartate => pantothenate (module M00119, partly present):
1. L-Valine <=> 3-Methyl-2-oxobutanoic acid. L-Valine + 2-Oxoglutarate <=> 3-Methyl-2-oxobutanoic acid + L-Glutamate (R01214, EC 2.6.1.42). Catalysed by branched-chain amino acid aminotransferase: AM608_00405, AM608_06475.
2. 3-Methyl-2-oxobutanoic acid => 2-Dehydropantoate. 5,10-Methylenetetrahydrofolate + 3-Methyl-2-oxobutanoic acid + H2O <=> Tetrahydrofolate + 2-Dehydropantoate (R01226, EC 2.1.2.11). Catalysed by 3-methyl-2-oxobutanoate hydroxymethyltransferase: AM608_00035.
3. 2-Dehydropantoate <=> (R)-Pantoate. Reaction R02472. No gene is listed for this step.
4. New starting compound: L-Aspartate => beta-Alanine. L-Aspartate <=> beta-Alanine + CO2 (R00489, EC 4.1.1.11). Catalysed by aspartate 1-decarboxylase: AM608_04110.
5. (R)-Pantoate + beta-Alanine => Pantothenate. ATP + (R)-Pantoate + beta-Alanine <=> AMP + Diphosphate + Pantothenate (R02473, EC 6.3.2.1). Catalysed by pantoate--beta-alanine ligase: AM608_11170.

Further reactions:
  CoA + Apo-[acyl-carrier protein] => Acyl-carrier protein + Adenosine 3',5'-bisphosphate. CoA + Apo-[acyl-carrier protein] <=> Adenosine 3',5'-bisphosphate + Acyl-carrier protein (R01625, EC 2.7.8.-). Catalysed by 4'-phosphopantetheinyl transferase: AM608_07560.
  Acyl-carrier protein => Pantetheine 4'-phosphate + Apo-[acyl-carrier protein]. Acyl-carrier protein + H2O <=> Pantetheine 4'-phosphate + Apo-[acyl-carrier protein] (R01623, EC 3.1.4.14). Catalysed by acyl carrier protein phosphodiesterase: AM608_04200.
  Pantetheine => Pantetheine 4'-phosphate. ATP + Pantetheine <=> ADP + Pantetheine 4'-phosphate (R02971, EC 2.7.1.33). Catalysed by type III pantothenate kinase: AM608_06950.
  N-((R)-Pantothenoyl)-L-cysteine => (R)-4'-Phosphopantothenoyl-L-cysteine. ATP + N-((R)-Pantothenoyl)-L-cysteine <=> ADP + (R)-4'-Phosphopantothenoyl-L-cysteine (R04391, EC 2.7.1.33). Catalysed by type III pantothenate kinase: AM608_06950.

Modules complete in this genome:
  Coenzyme A biosynthesis, pantothenate => CoA (M00120)
